A KEGG organism pathway
Organism: Nothobranchius furzeri (turquoise killifish) (Eukaryotes > Animals > Fishes > other Teleostei)
Genes are placed on KEGG's reference pathway by orthology. The organism may not use every step.

## Reaction sequence 1
(1) Glycine => 5-Aminolevulinate. Succinyl-CoA + Glycine <=> 5-Aminolevulinate + CoA + CO2 (R00830, EC 2.3.1.37). Catalysed by 5-aminolevulinate synthase: alas1 (107385301), alas2 (107390720).
(2) 5-Aminolevulinate => Porphobilinogen. 2 5-Aminolevulinate <=> Porphobilinogen + 2 H2O (R00036, EC 4.2.1.24). Catalysed by porphobilinogen synthase: alad (107375100).
(3) Porphobilinogen => Hydroxymethylbilane. 4 Porphobilinogen + H2O <=> Hydroxymethylbilane + 4 Ammonia (R00084, EC 2.5.1.61). Catalysed by hydroxymethylbilane synthase: hmbs (107395401).
(4) Hydroxymethylbilane => Uroporphyrinogen III. Hydroxymethylbilane <=> Uroporphyrinogen III + H2O (R03165, EC 4.2.1.75). Catalysed by uroporphyrinogen-III synthase: uros (107396414).
(5) Uroporphyrinogen III => Coproporphyrinogen III. Uroporphyrinogen III <=> Coproporphyrinogen III + 4 CO2 (R03197, EC 4.1.1.37). Catalysed by uroporphyrinogen decarboxylase: urod (107384208).
(6) Coproporphyrinogen III => Protoporphyrinogen IX. Coproporphyrinogen III + Oxygen <=> Protoporphyrinogen IX + 2 CO2 + 2 H2O (R03220, EC 1.3.3.3). Catalysed by coproporphyrinogen III oxidase: cpox (107392667).
(7) Protoporphyrinogen IX => Protoporphyrin. Protoporphyrinogen IX + 3 Oxygen <=> Protoporphyrin + 3 Hydrogen peroxide (R03222, EC 1.3.3.4). Catalysed by protoporphyrinogen/coproporphyrinogen III oxidase: ppox (107379000).
(8) Protoporphyrin => Heme. Protoporphyrin + Fe2+ <=> Heme + 2 H+ (R00310, EC 4.98.1.1). Catalysed by protoporphyrin/coproporphyrin ferrochelatase: fech (107375084).

## Reaction sequence 2
(1) L-Tryptophan => L-Formylkynurenine. L-Tryptophan + Oxygen <=> L-Formylkynurenine (R00678, EC 1.13.11.11, 1.13.11.52). Catalysed by tryptophan 2,3-dioxygenase: tdo2a (107379779); indoleamine 2,3-dioxygenase: 107375992, ido1 (107393763).
(2) L-Formylkynurenine => L-Kynurenine. L-Formylkynurenine + H2O <=> Formate + L-Kynurenine (R01959, EC 3.5.1.9). Catalysed by arylformamidase: afmid (107392382).
(3) L-Kynurenine => 3-Hydroxy-L-kynurenine. L-Kynurenine + Oxygen + NADPH + H+ <=> 3-Hydroxy-L-kynurenine + NADP+ + H2O (R01960, EC 1.14.13.9). Catalysed by kynurenine 3-monooxygenase: 107373087, kmo (107373907).
(4) 3-Hydroxy-L-kynurenine => 3-Hydroxyanthranilate. 3-Hydroxy-L-kynurenine + H2O <=> 3-Hydroxyanthranilate + L-Alanine (R02668, EC 3.7.1.3). Catalysed by kynureninase: kynu (107384679).
(5) 3-Hydroxyanthranilate => 2-Amino-3-carboxymuconate semialdehyde. 3-Hydroxyanthranilate + Oxygen <=> 2-Amino-3-carboxymuconate semialdehyde (R02665, EC 1.13.11.6). Catalysed by 3-hydroxyanthranilate 3,4-dioxygenase: haao (107375526).
(6) 2-Amino-3-carboxymuconate semialdehyde => Quinolinate. Quinolinate + H2O <=> 2-Amino-3-carboxymuconate semialdehyde (R04293). Non-enzymatic.
(7) Quinolinate => Nicotinate D-ribonucleotide. Nicotinate D-ribonucleotide + Diphosphate + CO2 <=> Quinolinate + 5-Phospho-alpha-D-ribose 1-diphosphate (R03348, EC 2.4.2.19). Catalysed by nicotinate-nucleotide pyrophosphorylase (carboxylating): qprt (107396437).
(8) Nicotinate D-ribonucleotide => Deamino-NAD+. ATP + Nicotinate D-ribonucleotide <=> Diphosphate + Deamino-NAD+ (R03005, EC 2.7.7.1, 2.7.7.18). Catalysed by nicotinamide mononucleotide adenylyltransferase: nmnat2 (107383727), nmnat3 (107384154), nmnat1 (107390755).
(9) Deamino-NAD+ => NAD+. ATP + Deamino-NAD+ + L-Glutamine + H2O <=> AMP + Diphosphate + NAD+ + L-Glutamate (R00257, EC 6.3.5.1). Catalysed by NAD+ synthase (glutamine-hydrolysing): nadsyn1 (107374305).

## Reaction sequence 3 (genes listed for only part of it)
(1) 4-Hydroxybenzoate + all-trans-Polyprenyl diphosphate => 4-Hydroxy-3-polyprenylbenzoate. all-trans-Polyprenyl diphosphate + 4-Hydroxybenzoate <=> 4-Hydroxy-3-polyprenylbenzoate + Diphosphate (R05000, EC 2.5.1.39). Catalysed by 4-hydroxybenzoate polyprenyltransferase: coq2 (107394332).
(2) 4-Hydroxy-3-polyprenylbenzoate => 3,4-Dihydroxy-5-polyprenylbenzoate. 4-Hydroxy-3-polyprenylbenzoate + 2 Reduced [2Fe-2S] ferredoxin + Oxygen + 2 H+ <=> 3,4-Dihydroxy-5-polyprenylbenzoate + 2 Oxidized [2Fe-2S] ferredoxin + H2O (R08770, EC 1.14.15.45). Catalysed by 4-hydroxy-3-polyprenylbenzoate 5-hydroxylase / 2-methoxy-6-polyprenylphenol 4-hydroxylase: coq6 (107392376).
(3) 3,4-Dihydroxy-5-polyprenylbenzoate => 3-Methoxy-4-hydroxy-5-polyprenylbenzoate. 3,4-Dihydroxy-5-polyprenylbenzoate + S-Adenosyl-L-methionine <=> 3-Methoxy-4-hydroxy-5-polyprenylbenzoate + S-Adenosyl-L-homocysteine (R08771, EC 2.1.1.114). Catalysed by polyprenyldihydroxybenzoate methyltransferase / 3-demethylubiquinol 3-O-methyltransferase: coq3 (107378827).
(4) 3-Methoxy-4-hydroxy-5-polyprenylbenzoate => 2-Polyprenyl-6-methoxyphenol. 3-Methoxy-4-hydroxy-5-polyprenylbenzoate <=> 2-Polyprenyl-6-methoxyphenol + CO2 (R08772, EC 4.1.1.130). Catalysed by 4-hydroxy-3-methoxy-5-polyprenylbenzoate decarboxylase: coq4 (107374314).
(5) 2-Polyprenyl-6-methoxyphenol => 2-Methoxy-6-all-trans-polyprenyl-1,4-benzoquinol. 2-Polyprenyl-6-methoxyphenol + 2 Reduced [2Fe-2S] ferredoxin + Oxygen + 2 H+ <=> 2-Methoxy-6-all-trans-polyprenyl-1,4-benzoquinol + 2 Oxidized [2Fe-2S] ferredoxin + H2O (R13426, EC 1.14.15.46). Catalysed by 4-hydroxy-3-polyprenylbenzoate 5-hydroxylase / 2-methoxy-6-polyprenylphenol 4-hydroxylase: coq6.
(6) 2-Methoxy-6-all-trans-polyprenyl-1,4-benzoquinol => 5-Methoxy-2-methyl-3-(all-trans-polyprenyl)benzene-1,4-diol. S-Adenosyl-L-methionine + 2-Methoxy-6-all-trans-polyprenyl-1,4-benzoquinol <=> S-Adenosyl-L-homocysteine + 5-Methoxy-2-methyl-3-(all-trans-polyprenyl)benzene-1,4-diol (R09737, EC 2.1.1.201). Catalysed by 2-methoxy-6-polyprenyl-1,4-benzoquinol methylase: coq5 (107386233).
(7) 5-Methoxy-2-methyl-3-(all-trans-polyprenyl)benzene-1,4-diol => 2-Polyprenyl-3-methyl-6-methoxy-1,4-benzoquinone. Reaction R13456. No gene is listed for this step.
(8) 2-Polyprenyl-3-methyl-6-methoxy-1,4-benzoquinone => 2-Polyprenyl-3-methyl-5-hydroxy-6-methoxy-1,4-benzoquinone. 2-Polyprenyl-3-methyl-6-methoxy-1,4-benzoquinone + NADH + Oxygen <=> 2-Polyprenyl-3-methyl-5-hydroxy-6-methoxy-1,4-benzoquinone + NAD+ + H2O (R13408, EC 1.14.13.253). Catalysed by 3-demethoxyubiquinone 3-hydroxylase (NADH): coq7 (107392846).
(9) 2-Polyprenyl-3-methyl-5-hydroxy-6-methoxy-1,4-benzoquinone => Ubiquinone. 2-Polyprenyl-3-methyl-5-hydroxy-6-methoxy-1,4-benzoquinone + S-Adenosyl-L-methionine <=> Ubiquinone + S-Adenosyl-L-homocysteine (R08781, EC 2.1.1.64). Catalysed by polyprenyldihydroxybenzoate methyltransferase / 3-demethylubiquinol 3-O-methyltransferase: coq3.

## Reaction sequence 4
(1) IMP => N6-(1,2-Dicarboxyethyl)-AMP. GTP + IMP + L-Aspartate <=> GDP + Orthophosphate + N6-(1,2-Dicarboxyethyl)-AMP (R01135, EC 6.3.4.4). Catalysed by adenylosuccinate synthase: adss2 (107375820), adss2l (107386682), adss1 (107392464).
(2) N6-(1,2-Dicarboxyethyl)-AMP => AMP. N6-(1,2-Dicarboxyethyl)-AMP <=> Fumarate + AMP (R01083, EC 4.3.2.2). Catalysed by adenylosuccinate lyase: adsl (107376369).
(3) AMP => ADP. ATP + AMP <=> 2 ADP (R00127, EC 2.7.4.3). Catalysed by adenylate kinase: ak7b (107372533), ak1 (107374661), ak7a (107377807), ak5 (107383512), ak8 (107386169), ak4 (107392911), ak2 (107394920); adenylate kinase: ak6 (107374623), 107395218; adenylate/nucleoside-diphosphate kinase: ak9 (107377620). Alternatively: Nucleoside triphosphate + AMP <=> NDP + ADP (R00333, EC 2.7.4.10). Catalysed by nucleoside-triphosphate--adenylate kinase: ak3 (107397386).
(4) ADP => ATP. ATP + NDP <=> ADP + Nucleoside triphosphate (R00331, EC 2.7.4.6). Catalysed by nucleoside-diphosphate kinase: nme4 (107376651), nme3 (107376674), nme7 (107387416), 107390306, nme6 (107395665), 107396703; adenylate/nucleoside-diphosphate kinase: ak9.

## Reaction sequence 5
(1) UMP <=> UDP. ATP + UMP <=> ADP + UDP (R00158, EC 2.7.4.14). Catalysed by UMP-CMP kinase: cmpk1 (107396217); UMP-CMP kinase 2, mitochondrial: cmpk2 (107392265).
(2) UDP <=> UTP. ATP + UDP <=> ADP + UTP (R00156, EC 2.7.4.6). Catalysed by nucleoside-diphosphate kinase: nme4, nme3, nme7, 107390306, nme6, 107396703; adenylate/nucleoside-diphosphate kinase: ak9.
(3) UTP => CTP. ATP + UTP + Ammonia <=> ADP + Orthophosphate + CTP (R00571, EC 6.3.4.2). Catalysed by CTP synthase: ctps1a (107394358). Alternatively: ATP + UTP + L-Glutamine + H2O <=> ADP + Orthophosphate + CTP + L-Glutamate (R00573, EC 6.3.4.2). Catalysed by CTP synthase: ctps1a.
(4) CTP <=> CDP. ATP + CDP <=> ADP + CTP (R00570, EC 2.7.4.6). Catalysed by nucleoside-diphosphate kinase: nme4, nme3, nme7, 107390306, nme6, 107396703; adenylate/nucleoside-diphosphate kinase: ak9.

## Reaction sequence 6
(1) Tetrahydrofolate => 5,10-Methylenetetrahydrofolate. 5,10-Methylenetetrahydrofolate + Glycine + H2O <=> Tetrahydrofolate + L-Serine (R00945, EC 2.1.2.1). Catalysed by glycine hydroxymethyltransferase: shmt1 (107376338), shmt2 (107385342).
(2) 5,10-Methylenetetrahydrofolate <=> 5,10-Methenyltetrahydrofolate. 5,10-Methylenetetrahydrofolate + NADP+ <=> 5,10-Methenyltetrahydrofolate + NADPH (R01220, EC 1.5.1.5). Catalysed by methylenetetrahydrofolate dehydrogenase (NADP+) / methenyltetrahydrofolate cyclohydrolase / formyltetrahydrofolate synthetase: mthfd1b (107392490). Alternatively: 5,10-Methylenetetrahydrofolate + NAD+ <=> 5,10-Methenyltetrahydrofolate + NADH (R01218, EC 1.5.1.15). Catalysed by methylenetetrahydrofolate dehydrogenase(NAD+) / 5,10-methenyltetrahydrofolate cyclohydrolase: mthfd2 (107394218), 107394299.
(3) 5,10-Methenyltetrahydrofolate <=> 10-Formyltetrahydrofolate. 5,10-Methenyltetrahydrofolate + H2O <=> 10-Formyltetrahydrofolate + H+ (R01655, EC 3.5.4.9). Catalysed by methylenetetrahydrofolate dehydrogenase (NADP+) / methenyltetrahydrofolate cyclohydrolase / formyltetrahydrofolate synthetase: mthfd1b; methylenetetrahydrofolate dehydrogenase(NAD+) / 5,10-methenyltetrahydrofolate cyclohydrolase: mthfd2, 107394299.
(4) 10-Formyltetrahydrofolate => Tetrahydrofolate. Tetrahydrofolate + Formate + ATP <=> ADP + Orthophosphate + 10-Formyltetrahydrofolate (R00943, EC 6.3.4.3). Catalysed by methylenetetrahydrofolate dehydrogenase (NADP+) / methenyltetrahydrofolate cyclohydrolase / formyltetrahydrofolate synthetase: mthfd1b; monofunctional C1-tetrahydrofolate synthase, mitochondrial: mthfd1l (107377559).

## Reaction sequence 7
(1) Pantothenate => D-4'-Phosphopantothenate. ATP + Pantothenate <=> ADP + D-4'-Phosphopantothenate (R03018, EC 2.7.1.33). Catalysed by type II pantothenate kinase: pank1a (107375881), pank2 (107391889).
(2) D-4'-Phosphopantothenate => (R)-4'-Phosphopantothenoyl-L-cysteine. ATP + D-4'-Phosphopantothenate + L-Cysteine <=> AMP + Diphosphate + (R)-4'-Phosphopantothenoyl-L-cysteine (R04230, EC 6.3.2.51). Catalysed by phosphopantothenate---cysteine ligase (ATP): ppcs (107385253).
(3) (R)-4'-Phosphopantothenoyl-L-cysteine => Pantetheine 4'-phosphate. (R)-4'-Phosphopantothenoyl-L-cysteine <=> Pantetheine 4'-phosphate + CO2 (R03269, EC 4.1.1.36). Catalysed by phosphopantothenoylcysteine decarboxylase: ppcdc (107388729).
(4) Pantetheine 4'-phosphate => Dephospho-CoA. ATP + Pantetheine 4'-phosphate <=> Diphosphate + Dephospho-CoA (R03035, EC 2.7.7.3). Catalysed by phosphopantetheine adenylyltransferase / dephospho-CoA kinase: coasy (107387567).
(5) Dephospho-CoA => CoA. ATP + Dephospho-CoA <=> ADP + CoA (R00130, EC 2.7.1.24). Catalysed by dephospho-CoA kinase: dcakd (107387565); phosphopantetheine adenylyltransferase / dephospho-CoA kinase: coasy.

## Reaction sequence 8
(1) GTP => (8S)-3',8-Cyclo-7,8-dihydroguanosine 5'-triphosphate. GTP + S-Adenosyl-L-methionine + Reduced acceptor <=> (8S)-3',8-Cyclo-7,8-dihydroguanosine 5'-triphosphate + 5'-Deoxyadenosine + L-Methionine + Acceptor (R09394, EC 4.1.99.22). Catalysed by GTP 3',8-cyclase / cyclic pyranopterin monophosphate synthase: mocs1 (107391724).
(2) (8S)-3',8-Cyclo-7,8-dihydroguanosine 5'-triphosphate => Precursor Z. (8S)-3',8-Cyclo-7,8-dihydroguanosine 5'-triphosphate + H2O <=> Precursor Z + Diphosphate (R11372, EC 4.6.1.17). Catalysed by GTP 3',8-cyclase / cyclic pyranopterin monophosphate synthase: mocs1.
(3) Precursor Z => Molybdopterin. Precursor Z + 2 Thiocarboxy-[sulfur-carrier protein] <=> Molybdopterin + 2 Sulfur-carrier protein (R09395, EC 2.8.1.12). Catalysed by molybdopterin synthase catalytic subunit: mocs2 (107374984).
(4) Molybdopterin => Adenylated molybdopterin. ATP + Molybdopterin <=> Diphosphate + Adenylated molybdopterin (R09726, EC 2.7.7.75). Catalysed by gephyrin: gphnb (107377713), gphna (107391701).
(5) Adenylated molybdopterin => Molybdoenzyme molybdenum cofactor. Adenylated molybdopterin + Molybdate <=> Molybdoenzyme molybdenum cofactor + AMP + H2O (R09735, EC 2.10.1.1). Catalysed by gephyrin: gphnb, gphna.

## Reaction sequence 9
(1) Octanoyl-[acp] => [Glycine cleavage system H]-N6-octanoyl-L-lysine. Octanoyl-[acp] + Glycine cleavage system H <=> [Glycine cleavage system H]-N6-octanoyl-L-lysine + Acyl-carrier protein (R12428, EC 2.3.1.181). Catalysed by lipoyl(octanoyl) transferase 2: lipt2 (107395539).
(2) [Glycine cleavage system H]-N6-octanoyl-L-lysine => Dihydrolipoylprotein. [Glycine cleavage system H]-N6-octanoyl-L-lysine + [Fe-S] cluster scaffold protein carrying a [4Fe-4S]2+ cluster + 2 S-Adenosyl-L-methionine + 2 Reduced [2Fe-2S] ferredoxin + 8 H+ <=> Dihydrolipoylprotein + [Fe-S] cluster scaffold protein + 2 Hydrogen sulfide + 4 Fe2+ + 2 L-Methionine + 2 5'-Deoxyadenosine + 2 Oxidized [2Fe-2S] ferredoxin (R12424, EC 2.8.1.8). Catalysed by lipoyl synthase: lias (107382147).
(3) Dihydrolipoylprotein => Enzyme N6-(dihydrolipoyl)lysine. Dihydrolipoylprotein + Lipoyl-carrier protein E2 <=> Glycine cleavage system H + Enzyme N6-(dihydrolipoyl)lysine (R12432, EC 2.3.1.204). Catalysed by lipoyltransferase 1: lipt1 (107384618).

## Reaction sequence 10
(1) L-Glutamate => gamma-L-Glutamyl-L-cysteine. ATP + L-Glutamate + L-Cysteine <=> ADP + Orthophosphate + gamma-L-Glutamyl-L-cysteine (R00894, EC 6.3.2.2). Catalysed by glutamate---cysteine ligase catalytic subunit: gclc (107396606); glutamate---cysteine ligase regulatory subunit: gclm (107393164).
(2) gamma-L-Glutamyl-L-cysteine => Glutathione. ATP + gamma-L-Glutamyl-L-cysteine + Glycine <=> ADP + Orthophosphate + Glutathione (R00497, EC 6.3.2.3). Catalysed by glutathione synthase: gss (107391352).

## Reaction sequence 11 (genes listed for only part of it)
(1) D-Glucose 1-phosphate => UDP-glucose. UTP + D-Glucose 1-phosphate <=> Diphosphate + UDP-glucose (R00289, EC 2.7.7.9). Catalysed by UTP--glucose-1-phosphate uridylyltransferase: ugp2b (107376056), 107382284.
(2) UDP-glucose => UDP-glucuronate. UDP-glucose + H2O + 2 NAD+ <=> UDP-glucuronate + 2 NADH + 2 H+ (R00286, EC 1.1.1.22). Catalysed by UDPglucose 6-dehydrogenase: ugdh (107382146).
(3) UDP-glucuronate => beta-D-Glucuronoside. UDP-glucuronate + ROH <=> UDP + beta-D-Glucuronoside (R01383, EC 2.4.1.17). Catalysed by glucuronosyltransferase: 107374531, 107374532, 107381274, 107384282, 107386290, 107386291, 107386292, 107386932, 107386933, 107386935, 107386936, 107390211.
(4) beta-D-Glucuronoside => D-Glucuronate. H2O + beta-D-Glucuronoside <=> D-Glucuronate + Alcohol (R01478, EC 3.2.1.31). Catalysed by beta-glucuronidase: gusb (107387048).
(5) D-Glucuronate => L-Gulonate. L-Gulonate + NADP+ <=> D-Glucuronate + NADPH + H+ (R01481, EC 1.1.1.2). Catalysed by alcohol dehydrogenase (NADP+): akr1a1b (107387343), akr1a1a (107393930).
(6) L-Gulonate => L-Gulono-1,4-lactone. L-Gulono-1,4-lactone + H2O <=> L-Gulonate (R02933, EC 3.1.1.17). Catalysed by gluconolactonase: rgn (107380842).
(7) L-Gulono-1,4-lactone => Ascorbate. Reaction R03184 then R00647 or R10053. No gene is listed for this step.

## Reaction sequence 12
(1) L-Glutamine => Carbamoyl phosphate. 2 ATP + L-Glutamine + HCO3- + H2O <=> 2 ADP + Orthophosphate + L-Glutamate + Carbamoyl phosphate (R00575, EC 6.3.5.5). Catalysed by carbamoyl-phosphate synthase / aspartate carbamoyltransferase / dihydroorotase: cad (107377848).
(2) Carbamoyl phosphate => N-Carbamoyl-L-aspartate. Carbamoyl phosphate + L-Aspartate <=> Orthophosphate + N-Carbamoyl-L-aspartate (R01397, EC 2.1.3.2). Catalysed by carbamoyl-phosphate synthase / aspartate carbamoyltransferase / dihydroorotase: cad.
(3) N-Carbamoyl-L-aspartate => (S)-Dihydroorotate. (S)-Dihydroorotate + H2O <=> N-Carbamoyl-L-aspartate (R01993, EC 3.5.2.3). Catalysed by carbamoyl-phosphate synthase / aspartate carbamoyltransferase / dihydroorotase: cad.
(4) (S)-Dihydroorotate => Orotate. (S)-Dihydroorotate + Quinone <=> Orotate + Hydroquinone (R01868, EC 1.3.5.2). Catalysed by dihydroorotate dehydrogenase: dhodh (107381605).
(5) Orotate + 5-Phospho-alpha-D-ribose 1-diphosphate => Orotidine 5'-phosphate. Orotidine 5'-phosphate + Diphosphate <=> Orotate + 5-Phospho-alpha-D-ribose 1-diphosphate (R01870, EC 2.4.2.10). Catalysed by uridine monophosphate synthetase: umps (107390188).
(6) Orotidine 5'-phosphate => UMP. Orotidine 5'-phosphate <=> UMP + CO2 (R00965, EC 4.1.1.23). Catalysed by uridine monophosphate synthetase: umps.

## Reaction sequence 13 (genes listed for only part of it)
(1) L-Glutamyl-tRNA(Glu) => (S)-4-Amino-5-oxopentanoate. Reaction R04109. No gene is listed for this step.
(2) (S)-4-Amino-5-oxopentanoate => 5-Aminolevulinate. Reaction R02272. No gene is listed for this step.
(3) 5-Aminolevulinate => Porphobilinogen. Reaction R00036 (alad), as in step 2 of reaction sequence 1.
(4) Porphobilinogen => Hydroxymethylbilane. Reaction R00084 (hmbs), as in step 3 of reaction sequence 1.
(5) Hydroxymethylbilane => Uroporphyrinogen III. Reaction R03165 (uros), as in step 4 of reaction sequence 1.
(6) Uroporphyrinogen III => Coproporphyrinogen III. Reaction R03197 (urod), as in step 5 of reaction sequence 1.
(7) Coproporphyrinogen III => Coproporphyrin III. Coproporphyrinogen III + 3 Oxygen <=> Coproporphyrin III + 3 Hydrogen peroxide (R04178, EC 1.3.3.15). Catalysed by protoporphyrinogen/coproporphyrinogen III oxidase: ppox.
(8) Coproporphyrin III => Fe-coproporphyrin III. Fe-coproporphyrin III + 2 H+ <=> Coproporphyrin III + Fe2+ (R11329, EC 4.99.1.9). Catalysed by protoporphyrin/coproporphyrin ferrochelatase: fech.
(9) Fe-coproporphyrin III => Heme. Reaction R11522. No gene is listed for this step.

## Reaction sequence 14 (genes listed for only part of it)
(1) L-Aspartate => Iminoaspartate. L-Aspartate + NAD+ <=> Iminoaspartate + NADH + H+ (R07410, EC 1.4.1.21). Catalysed by aspartate dehydrogenase: aspdh (107376659). Alternatively: L-Aspartate + NADP+ <=> Iminoaspartate + NADPH + H+ (R07407, EC 1.4.1.21). Catalysed by aspartate dehydrogenase: aspdh.
(2) Iminoaspartate => Quinolinate. Reaction R04292. No gene is listed for this step.
(3) Quinolinate => Nicotinate D-ribonucleotide. Reaction R03348 (qprt), as in step 7 of reaction sequence 2.
(4) Nicotinate D-ribonucleotide => Deamino-NAD+. Reaction R03005 (nmnat2, nmnat3, nmnat1), as in step 8 of reaction sequence 2.
(5) Deamino-NAD+ => NAD+. Reaction R00257 (nadsyn1), as in step 9 of reaction sequence 2.

## Reaction sequence 15
(1) Octanoyl-[acp] => [Lipoyl-carrier protein E2]-N6-octanoyl-L-lysine. Octanoyl-[acp] + Lipoyl-carrier protein E2 <=> [Lipoyl-carrier protein E2]-N6-octanoyl-L-lysine + Acyl-carrier protein (R12427, EC 2.3.1.181). Catalysed by lipoyltransferase 1: lipt1.
(2) [Lipoyl-carrier protein E2]-N6-octanoyl-L-lysine => Enzyme N6-(dihydrolipoyl)lysine. [Lipoyl-carrier protein E2]-N6-octanoyl-L-lysine + [Fe-S] cluster scaffold protein carrying a [4Fe-4S]2+ cluster + 2 S-Adenosyl-L-methionine + 2 Reduced [2Fe-2S] ferredoxin + 8 H+ <=> Enzyme N6-(dihydrolipoyl)lysine + [Fe-S] cluster scaffold protein + 2 Hydrogen sulfide + 4 Fe2+ + 2 L-Methionine + 2 5'-Deoxyadenosine + 2 Oxidized [2Fe-2S] ferredoxin (R12423, EC 2.8.1.8). Catalysed by lipoyl synthase: lias.
(3) From the substrate of step 1: Octanoyl-[acp] => [Glycine cleavage system H]-N6-octanoyl-L-lysine. Reaction R12428 (lipt2), as in step 1 of reaction sequence 9.
(4) [Glycine cleavage system H]-N6-octanoyl-L-lysine => Dihydrolipoylprotein. Reaction R12424 (lias), as in step 2 of reaction sequence 9.

## Further reactions
  L-Glutamate => L-Glutamyl-tRNA(Glu). tRNA(Glu) + L-Glutamate + ATP <=> L-Glutamyl-tRNA(Glu) + Diphosphate + AMP (R05578, EC 6.1.1.17). Catalysed by glutamyl-tRNA synthetase: ears2 (107389100); bifunctional glutamyl/prolyl-tRNA synthetase: eprs1 (107381972).
  Malonyl-[acp] methyl ester => 3-Ketoglutaryl-[acp] methyl ester. Malonyl-[acp] methyl ester + Malonyl-[acyl-carrier protein] <=> 3-Ketoglutaryl-[acp] methyl ester + CO2 + Acyl-carrier protein (R10115, EC 2.3.1.179). Catalysed by 3-oxoacyl-[acyl-carrier-protein] synthase II: oxsm (107383242).
  Glutaryl-[acp] methyl ester => 3-Ketopimeloyl-[acp] methyl ester. Glutaryl-[acp] methyl ester + Malonyl-[acyl-carrier protein] <=> 3-Ketopimeloyl-[acp] methyl ester + CO2 + Acyl-carrier protein (R10119, EC 2.3.1.179). Catalysed by 3-oxoacyl-[acyl-carrier-protein] synthase II: oxsm.
  Riboflavin => FMN. ATP + Riboflavin <=> ADP + FMN (R00549, EC 2.7.1.26). Catalysed by riboflavin kinase: rfk (107394003).
  FMN => FAD. ATP + FMN <=> Diphosphate + FAD (R00161, EC 2.7.7.2). Catalysed by FAD synthetase: flad1 (107379612).
  5-Methoxy-2-methyl-3-(all-trans-polyprenyl)benzene-1,4-diol => 3-Demethylubiquinol. 5-Methoxy-2-methyl-3-(all-trans-polyprenyl)benzene-1,4-diol + Reduced acceptor + Oxygen <=> 3-Demethylubiquinol + Acceptor + H2O (R12067, EC 1.14.99.60). Catalysed by 3-demethoxyubiquinol 3-hydroxylase: coq7.
  Cob(II)yrinate a,c diamide => Adenosyl cobyrinate a,c diamide. 2 ATP + 2 Cob(II)yrinate a,c diamide + [Reduced NADPH---hemoprotein reductase] <=> 2 Triphosphate + 2 Adenosyl cobyrinate a,c diamide + [Oxidized NADPH---hemoprotein reductase] (R12184, EC 2.5.1.17). Catalysed by cob(I)alamin adenosyltransferase: mmab (107393963).
  D-Fructose 6-phosphate => D-Mannose 6-phosphate. D-Mannose 6-phosphate <=> D-Fructose 6-phosphate (R00772, EC 5.3.1.8). Catalysed by mannose-6-phosphate isomerase: mpi (107380834).
  D-Mannose 6-phosphate <=> D-Mannose 1-phosphate (R01818, EC 5.4.2.8). Catalysed by phosphomannomutase: pmm1 (107376315), pmm2 (107394455).
  D-Mannose 1-phosphate => GDP-mannose. GTP + D-Mannose 1-phosphate <=> Diphosphate + GDP-mannose (R00885, EC 2.7.7.13). Catalysed by mannose-1-phosphate guanylyltransferase: gmppb (107385090), gmppaa (107390223).
  Dihydropteroate => Dihydrofolate. ATP + Dihydropteroate + L-Glutamate <=> ADP + Orthophosphate + Dihydrofolate (R02237, EC 6.3.2.17). Catalysed by folylpolyglutamate synthase: fpgs (107395113).
  Dihydrofolate <=> Tetrahydrofolate. Tetrahydrofolate + NAD+ <=> Dihydrofolate + NADH + H+ (R00936, EC 1.5.1.3). Catalysed by dihydrofolate reductase: dhfr (107373203), 107373958, zgc:153031 (107389059).
  Dihydrofolate <=> Tetrahydrofolate. Tetrahydrofolate + NADP+ <=> Dihydrofolate + NADPH + H+ (R00939, EC 1.5.1.3). Catalysed by dihydrofolate reductase: dhfr, 107373958, zgc:153031.
  2-Oxo-3-hydroxy-4-phosphobutanoate <=> O-Phospho-4-hydroxy-L-threonine. O-Phospho-4-hydroxy-L-threonine + 2-Oxoglutarate <=> 2-Oxo-3-hydroxy-4-phosphobutanoate + L-Glutamate (R05085, EC 2.6.1.52). Catalysed by phosphoserine aminotransferase: psat1 (107394310).
  Pyridoxine phosphate => Pyridoxal phosphate. Pyridoxine phosphate + Oxygen <=> Hydrogen peroxide + Pyridoxal phosphate (R00278, EC 1.4.3.5). Catalysed by pyridoxamine 5'-phosphate oxidase: pnpo (107387446).
  Thiamin monophosphate => Thiamine. Thiamin monophosphate + H2O <=> Thiamine + Orthophosphate (R02135, EC 3.1.3.1). Catalysed by alkaline phosphatase: alpl (107384885), alpi.1 (107392763), 107392764.
  Thiamine => Thiamin diphosphate. ATP + Thiamine <=> AMP + Thiamin diphosphate (R00619, EC 2.7.6.2). Catalysed by thiamine pyrophosphokinase: tpk1 (107382983).
  L-Valine <=> 3-Methyl-2-oxobutanoic acid. L-Valine + 2-Oxoglutarate <=> 3-Methyl-2-oxobutanoic acid + L-Glutamate (R01214, EC 2.6.1.42). Catalysed by branched-chain amino acid aminotransferase: 107378439.
  3-Aminopropanal => beta-Alanine. 3-Aminopropanal + NAD+ + H2O <=> beta-Alanine + NADH + H+ (R00904, EC 1.2.1.3). Catalysed by aldehyde dehydrogenase (NAD+): aldh16a1 (107376196), aldh2 (107378988), 107380741, 107380742, aldh3a2b (107386903).
  7,8-Dihydroneopterin 3'-triphosphate => 7,8-Dihydroneopterin. 7,8-Dihydroneopterin 3'-triphosphate + 3 H2O <=> 7,8-Dihydroneopterin + 3 Orthophosphate (R04620, EC 3.1.3.1). Catalysed by alkaline phosphatase: alpl, alpi.1, 107392764.
  Phylloquinol => Vitamin K1 epoxide. Gla protein + Vitamin K1 epoxide + H2O <=> Gla protein precursor + Phylloquinol + CO2 + Oxygen (R05144, EC 4.1.1.90). Catalysed by vitamin K-dependent gamma-carboxylase: ggcx (107372879).
  Vitamin K1 epoxide => Phylloquinone. Phylloquinone + Oxidized dithiothreitol + H2O <=> Vitamin K1 epoxide + Dithiothreitol (R03511, EC 1.17.4.4). Catalysed by vitamin-K-epoxide reductase (warfarin-sensitive): vkorc1l1 (107387049), vkorc1 (107387978).
  Phylloquinone => Phylloquinol. Phylloquinone + NADH + H+ <=> Phylloquinol + NAD+ (R03816, EC 1.6.5.2). Catalysed by NAD(P)H dehydrogenase (quinone): 107379300, nqo1 (107381525), 107389887, 107389919, 107389920, 107389921.
  Heme => Heme O. Heme + H2O + trans,trans-Farnesyl diphosphate <=> Heme O + Diphosphate (R07411, EC 2.5.1.141). Catalysed by heme o synthase: cox10 (107387686).
  Heme O => Heme A. Heme O + H2O + 2 Acceptor <=> Heme A + 2 Reduced acceptor (R07412, EC 1.17.99.9). Catalysed by heme a synthase: cox15 (107375664).
  GTP => 7,8-Dihydroneopterin 3'-triphosphate. GTP + H2O <=> 7,8-Dihydroneopterin 3'-triphosphate + Formate (R00424, EC 3.5.4.16). Catalysed by GTP cyclohydrolase IA: gch1 (107381830), gch2 (107387766).
  7,8-Dihydroneopterin 3'-triphosphate => 6-Pyruvoyltetrahydropterin. 7,8-Dihydroneopterin 3'-triphosphate <=> 6-Pyruvoyltetrahydropterin + Triphosphate (R04286, EC 4.2.3.12). Catalysed by 6-pyruvoyltetrahydropterin/6-carboxytetrahydropterin synthase: pts (107396507).
  6-Pyruvoyltetrahydropterin => Tetrahydrobiopterin. Tetrahydrobiopterin + 2 NADP+ <=> 6-Pyruvoyltetrahydropterin + 2 NADPH + 2 H+ (R08208, EC 1.1.1.153). Catalysed by sepiapterin reductase: spra (107375016).
  Menaquinol => 2,3-Epoxymenaquinone. 2,3-Epoxymenaquinone + Gla protein + H2O <=> Menaquinol + Gla protein precursor + CO2 + Oxygen (R09991, EC 4.1.1.90). Catalysed by vitamin K-dependent gamma-carboxylase: ggcx.
  2,3-Epoxymenaquinone => Menaquinone. 2,3-Epoxymenaquinone + Dithiothreitol <=> Menaquinone + Oxidized dithiothreitol + H2O (R09992, EC 1.17.4.4). Catalysed by vitamin-K-epoxide reductase (warfarin-sensitive): vkorc1l1, vkorc1.
  Menaquinone => Menaquinol. Menaquinone + H+ + NADH <=> Menaquinol + NAD+ (R02964, EC 1.6.5.2). Catalysed by NAD(P)H dehydrogenase (quinone): 107379300, nqo1, 107389887, 107389919, 107389920, 107389921.
  NAD+ => NADP+. ATP + NAD+ <=> ADP + NADP+ (R00104, EC 2.7.1.23). Catalysed by NAD+ kinase: nadk2 (107375013), nadkb (107383610), nadka (107390331).
  Dihydrofolate <=> Folate. Dihydrofolate + NAD+ <=> Folate + NADH + H+ (R02235, EC 1.5.1.3). Catalysed by dihydrofolate reductase: dhfr, 107373958, zgc:153031.
  Folate => Tetrahydrofolate. Tetrahydrofolate + 2 NAD+ <=> Folate + 2 NADH + 2 H+ (R00937, EC 1.5.1.3). Catalysed by dihydrofolate reductase: dhfr, 107373958, zgc:153031.
  Tetrahydrofolate <=> THF-L-glutamate. ATP + Tetrahydrofolate + L-Glutamate <=> ADP + Orthophosphate + THF-L-glutamate (R00942, EC 6.3.2.17). Catalysed by folylpolyglutamate synthase: fpgs.
  Folate => Tetrahydrofolate. Tetrahydrofolate + 2 NADP+ <=> Folate + 2 NADPH + 2 H+ (R00940, EC 1.5.1.3). Catalysed by dihydrofolate reductase: dhfr, 107373958, zgc:153031.
  Dihydrofolate <=> Folate. Dihydrofolate + NADP+ <=> Folate + NADPH + H+ (R02236, EC 1.5.1.3). Catalysed by dihydrofolate reductase: dhfr, 107373958, zgc:153031.
  Enzyme N6-(dihydrolipoyl)lysine <=> Enzyme N6-(lipoyl)lysine. Enzyme N6-(dihydrolipoyl)lysine + NAD+ <=> Enzyme N6-(lipoyl)lysine + NADH + H+ (R07618, EC 1.8.1.4). Catalysed by dihydrolipoyl dehydrogenase: dldh (107389495).
  beta-Carotene => Retinal. beta-Carotene + Oxygen <=> 2 Retinal (R00032, EC 1.13.11.63). Catalysed by beta-carotene 15,15'-dioxygenase: bco1 (107383014), bco1l (107384617).
  Pyridoxal <=> Pyridoxal phosphate. Pyridoxal phosphate + H2O <=> Pyridoxal + Orthophosphate (R00173, EC 3.1.3.74). Catalysed by pyridoxal phosphatase: pdxp (107394160); pyridoxal phosphate phosphatase PHOSPHO2: phospho2 (107381999).
  Pyridoxal <=> Pyridoxal phosphate. ATP + Pyridoxal <=> ADP + Pyridoxal phosphate (R00174, EC 2.7.1.35). Catalysed by pyridoxine kinase: pdxkb (107376125), 107390226.
  L-Methionine => S-Adenosyl-L-methionine. Orthophosphate + Diphosphate + S-Adenosyl-L-methionine <=> ATP + L-Methionine + H2O (R00177, EC 2.5.1.6). Catalysed by S-adenosylmethionine synthetase: mat2aa (107372920), mat2al (107374806), mat1a (107375711), mat2ab (107394214), mat2b (107395670).
  Nicotinate => Nicotinate D-ribonucleotide. Nicotinate D-ribonucleotide + Diphosphate + ADP + Orthophosphate <=> Nicotinate + 5-Phospho-alpha-D-ribose 1-diphosphate + ATP + H2O + H+ (R01724, EC 6.3.4.21). Catalysed by nicotinate phosphoribosyltransferase: naprt (107393040).
  Cob(I)alamin => Cobamide coenzyme. ATP + Cob(I)alamin <=> Triphosphate + Cobamide coenzyme (R01492, EC 2.5.1.17). Catalysed by cob(I)alamin adenosyltransferase: mmab.
  Pyridoxine <=> Pyridoxine phosphate. ATP + Pyridoxine <=> ADP + Pyridoxine phosphate (R01909, EC 2.7.1.35). Catalysed by pyridoxine kinase: pdxkb, 107390226.
  Pyridoxine <=> Pyridoxine phosphate. Pyridoxine + Orthophosphate <=> Pyridoxine phosphate + H2O (R01911, EC 3.1.3.74). Catalysed by pyridoxal phosphatase: pdxp; pyridoxal phosphate phosphatase PHOSPHO2: phospho2.
  Retinol <=> Retinal. Retinol + NAD+ <=> Retinal + NADH + H+ (R02124, EC 1.1.1.105). Catalysed by all-trans-retinol dehydrogenase (NAD+): sdr16c5a (107395036).
  3-(4-Hydroxyphenyl)pyruvate => Homogentisate. 3-(4-Hydroxyphenyl)pyruvate + Oxygen <=> Homogentisate + CO2 (R02521, EC 1.13.11.27). Catalysed by 4-hydroxyphenylpyruvate dioxygenase: hpda (107387043), hpdb (107393663).
  L-Cysteine => [Enzyme]-S-sulfanylcysteine. [Enzyme]-cysteine + L-Cysteine <=> [Enzyme]-S-sulfanylcysteine + L-Alanine (R07460, EC 2.8.1.7). Catalysed by cysteine desulfurase: nfs1 (107384978).
  Retinol <=> Retinal. Retinol + NADP+ <=> Retinal + NADPH + H+ (R08379, EC 1.1.1.300). Catalysed by short-chain dehydrogenase/reductase 3: dhrs3b (107384894); retinol dehydrogenase 12: crdhl (107379016), 107381485, si:dkey-73n8.3 (107383151), rdh12l (107383153), 107388796, rdh12 (107391941); retinol dehydrogenase 13: rdh13 (107388056).
  7,8-Dihydrobiopterin => Tetrahydrobiopterin. Tetrahydrobiopterin + NADP+ <=> 7,8-Dihydrobiopterin + NADPH + H+ (R11765, EC 1.5.1.3). Catalysed by dihydrofolate reductase: dhfr, 107373958, zgc:153031.
  THF-polyglutamate <=> THF-polyglutamate. ATP + THF-polyglutamate(n) + L-Glutamate <=> ADP + Orthophosphate + THF-polyglutamate(n+1) (R04241, EC 6.3.2.17). Catalysed by folylpolyglutamate synthase: fpgs.
  THF-polyglutamate => Tetrahydrofolate. THF-polyglutamate + (n-1) H2O <=> Tetrahydrofolate + (n-1) L-Glutamate (R04242, EC 3.4.19.9). Catalysed by gamma-glutamyl hydrolase: ggh (107383077), zgc:171566 (107384984), gghl (107394140).

Name of this pathway: Biosynthesis of cofactors - Nothobranchius furzeri (turquoise killifish)
KEGG pathway nfu01240
Class: Pathway map

## Modules complete in this genome
  Ubiquinone biosynthesis, eukaryotes, 4-hydroxybenzoate + polyprenyl-PP => ubiquinone (M00128)
  Adenine ribonucleotide biosynthesis, IMP => ADP,ATP (M00049)
  Pyrimidine ribonucleotide biosynthesis, UMP => UDP/UTP,CDP/CTP (M00052)
  C1-unit interconversion, eukaryotes (M00141)
  Glutathione biosynthesis, glutamate => glutathione (M00118)
  Coenzyme A biosynthesis, pantothenate => CoA (M00120)
  Heme biosynthesis, animals and fungi, glycine => heme (M00868)
  Tetrahydrobiopterin biosynthesis, GTP => BH4 (M00842)
  Lipoic acid biosynthesis, eukaryotes, octanoyl-ACP => dihydrolipoyl-H (M00882)
  Lipoic acid biosynthesis, animals and bacteria, octanoyl-ACP => dihydrolipoyl-H => dihydrolipoyl-E2 (M00883)
  Molybdenum cofactor biosynthesis, GTP => molybdenum cofactor (M00880)
  NAD biosynthesis, tryptophan => quinolinate => NAD (M00912)
